A KEGG organism pathway
Organism: Heyndrickxia coagulans 36D1 (Prokaryotes > Bacteria > Bacilli > Heyndrickxia)
The steps and any description are KEGG's general ones. This genome's genes are matched to them by orthology.

Reactions
- 2-Hydroxy-2,4-pentadienoate => 4-Hydroxy-2-oxopentanoate. 2-Hydroxy-2,4-pentadienoate + H2O <=> 4-Hydroxy-2-oxopentanoate (R02601, EC 4.2.1.80). Catalysed by 2-keto-4-pentenoate hydratase: Bcoa_0268.
- 2-Hydroxy-5-methyl-cis,cis-muconate <=> 2-Oxo-5-methyl-cis-muconate (R05389, EC 5.3.2.6). Catalysed by 4-oxalocrotonate tautomerase: Bcoa_1411.

Name of this pathway: Xylene degradation - Heyndrickxia coagulans 36D1
KEGG pathway bag00622
Class: Metabolism > Xenobiotics biodegradation and metabolism
